A KEGG organism pathway
Organism: Azospirillum humicireducens (Prokaryotes > Bacteria > Alphaproteobacteria > Azospirillum) (part 6 of 10)
The steps and any description are KEGG's general ones. This genome's genes are matched to them by orthology.

[Reaction sequence 87 (genes listed for only part of it)]
2. 3-Methyl-2-oxobutanoic acid <=> 2-Dehydropantoate. 5,10-Methylenetetrahydrofolate + 3-Methyl-2-oxobutanoic acid + H2O <=> Tetrahydrofolate + 2-Dehydropantoate (R01226, EC 2.1.2.11). Catalysed by 3-methyl-2-oxobutanoate hydroxymethyltransferase: panB (A6A40_07780).
3. 2-Dehydropantoate <=> (R)-Pantoate. (R)-Pantoate + NADP+ <=> 2-Dehydropantoate + NADPH + H+ (R02472, EC 1.1.1.169). Catalysed by 2-dehydropantoate 2-reductase: A6A40_21650, A6A40_27930.
4. New starting compound: L-Aspartate <=> beta-Alanine. Reaction R00489. No gene is listed for this step.
5. (R)-Pantoate + beta-Alanine <=> Pantothenate. ATP + (R)-Pantoate + beta-Alanine <=> AMP + Diphosphate + Pantothenate (R02473, EC 6.3.2.1). Catalysed by pantoate--beta-alanine ligase: A6A40_20855.

[Reaction sequence 88]
1. Sulfate <=> Adenylyl sulfate. ATP + Sulfate <=> Diphosphate + Adenylyl sulfate (R00529, EC 2.7.7.4). Catalysed by bifunctional enzyme CysN/CysC: cysC (A6A40_03165), A6A40_24240; sulfate adenylyltransferase subunit 2: A6A40_03170, A6A40_24235.
2. Adenylyl sulfate <=> 3'-Phosphoadenylyl sulfate. ATP + Adenylyl sulfate <=> ADP + 3'-Phosphoadenylyl sulfate (R00509, EC 2.7.1.25). Catalysed by bifunctional enzyme CysN/CysC: cysC, A6A40_24240.
3. 3'-Phosphoadenylyl sulfate <=> Sulfite. Thioredoxin + 3'-Phosphoadenylyl sulfate <=> Thioredoxin disulfide + Sulfite + Adenosine 3',5'-bisphosphate (R02021, EC 1.8.4.8). Catalysed by phosphoadenosine phosphosulfate reductase: A6A40_03175.
4. Sulfite <=> Hydrogen sulfide. Hydrogen sulfide + 3 NADP+ + 3 H2O <=> Sulfite + 3 NADPH + 3 H+ (R00858, EC 1.8.1.2). Catalysed by sulfite reductase (NADPH) hemoprotein beta-component: A6A40_03190.

[Reaction sequence 89 (genes listed for only part of it)]
1. D-Galactonate <=> 2-Dehydro-3-deoxy-D-galactonate. Reaction R03033. No gene is listed for this step.
2. 2-Dehydro-3-deoxy-D-galactonate <=> 2-Dehydro-3-deoxy-6-phospho-D-galactonate. ATP + 2-Dehydro-3-deoxy-D-galactonate <=> ADP + 2-Dehydro-3-deoxy-6-phospho-D-galactonate (R03387, EC 2.7.1.58). Catalysed by 2-dehydro-3-deoxygalactonokinase: A6A40_30255.
3. 2-Dehydro-3-deoxy-6-phospho-D-galactonate <=> D-Glyceraldehyde 3-phosphate. 2-Dehydro-3-deoxy-6-phospho-D-galactonate <=> Pyruvate + D-Glyceraldehyde 3-phosphate (R01064, EC 4.1.2.21). Catalysed by 2-dehydro-3-deoxyphosphogalactonate aldolase: A6A40_30260.
4. D-Glyceraldehyde 3-phosphate <=> 3-Phospho-D-glyceroyl phosphate. Reaction R01061 (gap), as in step 3 of reaction sequence 3.
5. 3-Phospho-D-glyceroyl phosphate <=> 3-Phospho-D-glycerate. Reaction R01512 (pgk), as in step 2 of reaction sequence 3.

[Reaction sequence 90 (genes listed for only part of it)]
1. D-Galacturonate <=> D-Tagaturonate (R01983, EC 5.3.1.12). Catalysed by glucuronate isomerase: A6A40_24850.
2. D-Tagaturonate <=> D-Altronate. D-Altronate + NAD+ <=> D-Tagaturonate + NADH + H+ (R02555, EC 1.1.1.58). Catalysed by tagaturonate reductase: A6A40_30335.
3. D-Altronate <=> 2-Dehydro-3-deoxy-D-gluconate. Reaction R01540. No gene is listed for this step.
4. 2-Dehydro-3-deoxy-D-gluconate <=> 2-Dehydro-3-deoxy-6-phospho-D-gluconate. Reaction R01541 (A6A40_24865), as in step 4 of reaction sequence 27.
5. 2-Dehydro-3-deoxy-6-phospho-D-gluconate <=> Pyruvate + D-Glyceraldehyde 3-phosphate. Reaction R05605 (A6A40_13240), as in step 5 of reaction sequence 27.

[Reaction sequence 91 (genes listed for only part of it)]
1. D-Glyceraldehyde 3-phosphate <=> (5-Formylfuran-3-yl)methyl phosphate. (5-Formylfuran-3-yl)methyl phosphate + Orthophosphate + 2 H2O <=> 2 D-Glyceraldehyde 3-phosphate (R10935, EC 4.2.3.153). Catalysed by (5-formylfuran-3-yl)methyl phosphate synthase: A6A40_18540, A6A40_28790.
2. (5-Formylfuran-3-yl)methyl phosphate <=> [5-(Aminomethyl)furan-3-yl]methyl phosphate. Reaction R11038. No gene is listed for this step.
3. [5-(Aminomethyl)furan-3-yl]methyl phosphate <=> [5-(Aminomethyl)furan-3-yl]methyl diphosphate. [5-(Aminomethyl)furan-3-yl]methyl phosphate + ATP <=> [5-(Aminomethyl)furan-3-yl]methyl diphosphate + ADP (R11039, EC 2.7.4.31). Catalysed by 5-(aminomethyl)-3-furanmethanol phosphate kinase: A6A40_18520.
4. New starting compound: L-Tyrosine <=> Tyramine. Reaction R00736. No gene is listed for this step.
5. Tyramine <=> gamma-Glutamyltyramine. ATP + Tyramine + L-Glutamate <=> ADP + Orthophosphate + gamma-Glutamyltyramine (R10902, EC 6.3.4.24). Catalysed by tyramine---L-glutamate ligase: A6A40_18445.
6. [5-(Aminomethyl)furan-3-yl]methyl diphosphate + gamma-Glutamyltyramine <=> (4-{4-[2-(gamma-L-Glutamylamino)ethyl]phenoxymethyl}furan-2-yl)methanamine. [5-(Aminomethyl)furan-3-yl]methyl diphosphate + gamma-Glutamyltyramine <=> (4-{4-[2-(gamma-L-Glutamylamino)ethyl]phenoxymethyl}furan-2-yl)methanamine + Diphosphate (R11040, EC 2.5.1.131). Catalysed by (4-(4-[2-(gamma-L-glutamylamino)ethyl]phenoxymethyl)furan-2-yl)methanamine synthase: A6A40_18440.

[Reaction sequence 92 (genes listed for only part of it)]
1. UDP-N-acetyl-alpha-D-glucosamine <=> UDP-N-acetyl-2-amino-2-deoxy-D-glucuronate. UDP-N-acetyl-alpha-D-glucosamine + 2 NAD+ + H2O <=> UDP-N-acetyl-2-amino-2-deoxy-D-glucuronate + 2 NADH + 2 H+ (R00421, EC 1.1.1.136). Catalysed by UDP-N-acetyl-D-glucosamine dehydrogenase: A6A40_23800, A6A40_24340.
2. UDP-N-acetyl-2-amino-2-deoxy-D-glucuronate <=> UDP-2-acetamido-2-deoxy-alpha-D-ribo-hex-3-uluronate. UDP-N-acetyl-2-amino-2-deoxy-D-glucuronate + NAD+ <=> UDP-2-acetamido-2-deoxy-alpha-D-ribo-hex-3-uluronate + NADH + H+ (R10140, EC 1.1.1.335). Catalysed by UDP-N-acetyl-2-amino-2-deoxyglucuronate dehydrogenase: A6A40_23815.
3. UDP-2-acetamido-2-deoxy-alpha-D-ribo-hex-3-uluronate <=> UDP-2-acetamido-3-amino-2,3-dideoxy-alpha-D-glucuronate. UDP-2-acetamido-2-deoxy-alpha-D-ribo-hex-3-uluronate + L-Glutamate <=> UDP-2-acetamido-3-amino-2,3-dideoxy-alpha-D-glucuronate + 2-Oxoglutarate (R10141, EC 2.6.1.98). Catalysed by UDP-2-acetamido-2-deoxy-ribo-hexuluronate aminotransferase: A6A40_23805.
4. UDP-2-acetamido-3-amino-2,3-dideoxy-alpha-D-glucuronate <=> UDP-2,3-diacetamido-2,3-dideoxy-alpha-D-glucuronate. Acetyl-CoA + UDP-2-acetamido-3-amino-2,3-dideoxy-alpha-D-glucuronate <=> CoA + UDP-2,3-diacetamido-2,3-dideoxy-alpha-D-glucuronate (R10100, EC 2.3.1.201). Catalysed by UDP-2-acetamido-3-amino-2,3-dideoxy-glucuronate N-acetyltransferase: A6A40_23810.
5. UDP-2,3-diacetamido-2,3-dideoxy-alpha-D-glucuronate <=> UDP-2,3-diacetamido-2,3-dideoxy-alpha-D-mannuronate. Reaction R09600. No gene is listed for this step.

[Reaction sequence 93 (genes listed for only part of it)]
1. L-Methionine <=> S-Adenosyl-L-methionine. Orthophosphate + Diphosphate + S-Adenosyl-L-methionine <=> ATP + L-Methionine + H2O (R00177, EC 2.5.1.6). Catalysed by S-adenosylmethionine synthetase: A6A40_12375.
2. S-Adenosyl-L-methionine <=> S-Adenosyl-L-homocysteine. S-Adenosyl-L-methionine + DNA cytosine <=> S-Adenosyl-L-homocysteine + 5-Methylcytosine in DNA (R04858, EC 2.1.1.37). Catalysed by DNA (cytosine-5)-methyltransferase 1: A6A40_21045.
3. S-Adenosyl-L-homocysteine <=> L-Homocysteine. S-Adenosyl-L-homocysteine + H2O <=> Adenosine + L-Homocysteine (R00192, EC 3.13.2.1). Catalysed by adenosylhomocysteinase: A6A40_00100.
4. L-Serine + L-Homocysteine <=> L-Cystathionine. Reaction R01290. No gene is listed for this step.

[Reaction sequence 94 (genes listed for only part of it)]
1. D-Ribulose 5-phosphate <=> D-Arabinose 5-phosphate. D-Arabinose 5-phosphate <=> D-Ribulose 5-phosphate (R01530, EC 5.3.1.13). Catalysed by arabinose-5-phosphate isomerase: A6A40_11485.
2. D-Arabinose 5-phosphate <=> 3-Deoxy-D-manno-octulosonate 8-phosphate. 3-Deoxy-D-manno-octulosonate 8-phosphate + Orthophosphate <=> Phosphoenolpyruvate + D-Arabinose 5-phosphate + H2O (R03254, EC 2.5.1.55). Catalysed by 2-dehydro-3-deoxyphosphooctonate aldolase (KDO 8-P synthase): A6A40_05730.
3. 3-Deoxy-D-manno-octulosonate 8-phosphate <=> 3-Deoxy-D-manno-octulosonate. Reaction R03350. No gene is listed for this step.
4. 3-Deoxy-D-manno-octulosonate <=> CMP-3-deoxy-D-manno-octulosonate. CTP + 3-Deoxy-D-manno-octulosonate <=> Diphosphate + CMP-3-deoxy-D-manno-octulosonate (R03351, EC 2.7.7.38). Catalysed by 3-deoxy-manno-octulosonate cytidylyltransferase (CMP-KDO synthetase): A6A40_01165.

[Reaction sequence 95 (genes listed for only part of it)]
1. Tetrahydrofolate <=> 5,10-Methylenetetrahydrofolate. Reaction R00945 (glyA), as in step 4 of reaction sequence 14.
2. 5,10-Methylenetetrahydrofolate <=> 5,10-Methenyltetrahydrofolate. 5,10-Methylenetetrahydrofolate + NADP+ <=> 5,10-Methenyltetrahydrofolate + NADPH (R01220, EC 1.5.1.5). Catalysed by methylenetetrahydrofolate dehydrogenase (NADP+) / methenyltetrahydrofolate cyclohydrolase: A6A40_11635.
3. 5,10-Methenyltetrahydrofolate <=> 10-Formyltetrahydrofolate. 5,10-Methenyltetrahydrofolate + H2O <=> 10-Formyltetrahydrofolate + H+ (R01655, EC 3.5.4.9). Catalysed by methylenetetrahydrofolate dehydrogenase (NADP+) / methenyltetrahydrofolate cyclohydrolase: A6A40_11635.
4. 10-Formyltetrahydrofolate <=> Tetrahydrofolate. Reaction R00943. No gene is listed for this step.

[Reaction sequence 96 (genes listed for only part of it)]
1. Pyruvate <=> (R)-2-Methylmalate. Reaction R07399. No gene is listed for this step.
2. (R)-2-Methylmalate <=> 2-Methylmaleate. (R)-2-Methylmalate <=> 2-Methylmaleate + H2O (R03896, EC 4.2.1.35). Catalysed by 3-isopropylmalate/(R)-2-methylmalate dehydratase large subunit: leuC, A6A40_15280; 3-isopropylmalate/(R)-2-methylmalate dehydratase small subunit: leuD, A6A40_15285.
3. 2-Methylmaleate <=> D-erythro-3-Methylmalate. 2-Methylmaleate + H2O <=> D-erythro-3-Methylmalate (R03898, EC 4.2.1.35). Catalysed by 3-isopropylmalate/(R)-2-methylmalate dehydratase large subunit: leuC, A6A40_15280; 3-isopropylmalate/(R)-2-methylmalate dehydratase small subunit: leuD, A6A40_15285.
4. D-erythro-3-Methylmalate <=> 2-Oxobutanoate. 2-Oxobutanoate + CO2 + NADH + H+ <=> D-erythro-3-Methylmalate + NAD+ (R00994, EC 1.1.1.85). Catalysed by 3-isopropylmalate dehydrogenase: leuB.

[Reaction sequence 97 (genes listed for only part of it)]
1. 5-(2-Hydroxyethyl)-4-methylthiazole <=> 4-Methyl-5-(2-phosphooxyethyl)thiazole. Reaction R04448. No gene is listed for this step.
2. New starting compound: 4-Amino-5-hydroxymethyl-2-methylpyrimidine <=> 4-Amino-2-methyl-5-(phosphooxymethyl)pyrimidine. ATP + 4-Amino-5-hydroxymethyl-2-methylpyrimidine <=> ADP + 4-Amino-2-methyl-5-(phosphooxymethyl)pyrimidine (R03471, EC 2.7.1.49). Catalysed by hydroxymethylpyrimidine/phosphomethylpyrimidine kinase: thiD.
3. 4-Amino-2-methyl-5-(phosphooxymethyl)pyrimidine <=> 4-Amino-5-hydroxymethyl-2-methylpyrimidine diphosphate. Reaction R04509 (thiD), as in step 7 of reaction sequence 78.
4. 4-Amino-5-hydroxymethyl-2-methylpyrimidine diphosphate + 4-Methyl-5-(2-phosphooxyethyl)thiazole <=> Thiamin monophosphate. 4-Amino-5-hydroxymethyl-2-methylpyrimidine diphosphate + 4-Methyl-5-(2-phosphooxyethyl)thiazole <=> Diphosphate + Thiamin monophosphate (R03223, EC 2.5.1.3). Catalysed by thiamine-phosphate pyrophosphorylase: thiE, A6A40_21710.

[Reaction sequence 98 (genes listed for only part of it)]
1. 1,6-Anhydro-N-acetyl-beta-muramate <=> N-Acetylmuramic acid 6-phosphate. ATP + 1,6-Anhydro-N-acetyl-beta-muramate + H2O <=> ADP + N-Acetylmuramic acid 6-phosphate (R12755, EC 2.7.1.170). Catalysed by anhydro-N-acetylmuramic acid kinase: A6A40_09770.
2. N-Acetylmuramic acid 6-phosphate <=> N-Acetylmuramate. Reaction R11785. No gene is listed for this step.
3. N-Acetylmuramate <=> N-Acetylmuramic acid alpha-1-phosphate. N-Acetylmuramate + ATP <=> N-Acetylmuramic acid alpha-1-phosphate + ADP (R11024, EC 2.7.1.221). Catalysed by N-acetylmuramate 1-kinase: A6A40_14525.
4. N-Acetylmuramic acid alpha-1-phosphate <=> UDP-N-acetylmuramate. N-Acetylmuramic acid alpha-1-phosphate + UTP <=> UDP-N-acetylmuramate + Diphosphate (R11025, EC 2.7.7.99). Catalysed by N-acetyl-alpha-D-muramate 1-phosphate uridylyltransferase: A6A40_14520.

[Reaction sequence 99 (genes listed for only part of it)]
1. Dimethylallyl diphosphate + Isopentenyl diphosphate <=> Geranyl diphosphate. Dimethylallyl diphosphate + Isopentenyl diphosphate <=> Diphosphate + Geranyl diphosphate (R01658, EC 2.5.1.1). Catalysed by farnesyl diphosphate synthase: A6A40_29575.
2. Geranyl diphosphate + Isopentenyl diphosphate <=> trans,trans-Farnesyl diphosphate. Geranyl diphosphate + Isopentenyl diphosphate <=> Diphosphate + trans,trans-Farnesyl diphosphate (R02003, EC 2.5.1.10). Catalysed by farnesyl diphosphate synthase: A6A40_29575.
3. trans,trans-Farnesyl diphosphate + Isopentenyl diphosphate <=> Geranylgeranyl diphosphate. Reaction R02061. No gene is listed for this step.

[Reaction sequence 100 (genes listed for only part of it)]
1. Putrescine <=> N-Acetylputrescine. Reaction R01156. No gene is listed for this step.
2. N-Acetylputrescine <=> N4-Acetylaminobutanal. N-Acetylputrescine + H2O + Oxygen <=> N4-Acetylaminobutanal + Ammonia + Hydrogen peroxide (R04025, EC 1.4.3.4). Catalysed by monoamine oxidase: A6A40_22745.
3. N4-Acetylaminobutanal <=> 4-Acetamidobutanoate. N4-Acetylaminobutanal + NAD+ + H2O <=> 4-Acetamidobutanoate + NADH + H+ (R05050, EC 1.2.1.3). Catalysed by aldehyde dehydrogenase (NAD+): A6A40_18605, A6A40_22765.
4. 4-Acetamidobutanoate <=> 4-Aminobutanoate. Reaction R01987. No gene is listed for this step.

[Reaction sequence 101 (genes listed for only part of it)]
1. D-Galactose <=> alpha-D-Galactose (R10619, EC 5.1.3.3). Catalysed by aldose 1-epimerase: A6A40_04880, A6A40_14195, A6A40_20705.
2. alpha-D-Galactose <=> alpha-D-Galactose 1-phosphate. Reaction R01092. No gene is listed for this step.
3. alpha-D-Galactose 1-phosphate + UDP-glucose <=> UDP-alpha-D-galactose + D-Glucose 1-phosphate. Reaction R00955. No gene is listed for this step.
4. UDP-alpha-D-galactose <=> UDP-glucose. UDP-glucose <=> UDP-alpha-D-galactose (R00291, EC 5.1.3.2). Catalysed by UDP-glucose 4-epimerase: galE (A6A40_14915), A6A40_22055, galE (A6A40_24185), A6A40_29630.

[Reaction sequence 102 (genes listed for only part of it)]
1. Sedoheptulose 7-phosphate <=> D-glycero-alpha-D-manno-Heptose 7-phosphate (R09769, EC 5.3.1.28). Catalysed by D-sedoheptulose 7-phosphate isomerase: A6A40_23730.
2. D-glycero-alpha-D-manno-Heptose 7-phosphate <=> D-glycero-alpha-D-manno-Heptose 1,7-bisphosphate. D-glycero-alpha-D-manno-Heptose 7-phosphate + ATP <=> D-glycero-alpha-D-manno-Heptose 1,7-bisphosphate + ADP (R09770, EC 2.7.1.168). Catalysed by D-glycero-alpha-D-manno-heptose-7-phosphate kinase: A6A40_23680.
3. D-glycero-alpha-D-manno-Heptose 1,7-bisphosphate <=> D-glycero-alpha-D-manno-Heptose 1-phosphate. Reaction R09771. No gene is listed for this step.
4. D-glycero-alpha-D-manno-Heptose 1-phosphate <=> GDP-D-glycero-alpha-D-manno-heptose. Reaction R09772. No gene is listed for this step.

[Reaction sequence 103 (genes listed for only part of it)]
1. S,S-Dimethyl-beta-propiothetin <=> 3-(Methylthio)propanoate. Reaction R10333. No gene is listed for this step.
2. 3-(Methylthio)propanoate <=> 3-(Methylthio)propanoyl-CoA. ATP + 3-(Methylthio)propanoate + CoA <=> AMP + Diphosphate + 3-(Methylthio)propanoyl-CoA (R10820, EC 6.2.1.44). Catalysed by 3-(methylthio)propionyl---CoA ligase: A6A40_00340, A6A40_13410.
3. 3-(Methylthio)propanoyl-CoA <=> 3-(Methylthio)acryloyl-CoA. 3-(Methylthio)propanoyl-CoA + Acceptor <=> 3-(Methylthio)acryloyl-CoA + Reduced acceptor (R11130, EC 1.3.99.41). Catalysed by 3-(methylsulfanyl)propanoyl-CoA dehydrogenase: A6A40_00355, A6A40_01450.
4. 3-(Methylthio)acryloyl-CoA <=> Methanethiol + Acetaldehyde. Reaction R10936. No gene is listed for this step.

[Reaction sequence 104 (genes listed for only part of it)]
1. UDP-N-acetyl-alpha-D-glucosamine <=> UDP-2-acetamido-4-dehydro-2,6-dideoxyglucose. Reaction R10266. No gene is listed for this step.
2. UDP-2-acetamido-4-dehydro-2,6-dideoxyglucose <=> UDP-2-acetamido-2,6-dideoxy-alpha-D-glucose. UDP-2-acetamido-4-dehydro-2,6-dideoxyglucose + NADPH + H+ <=> UDP-2-acetamido-2,6-dideoxy-alpha-D-glucose + NADP+ (R12556, EC 1.1.1.426). Catalysed by UDP-N-acetyl-alpha-D-quinovosamine dehydrogenase: A6A40_08880. Alternatively: UDP-2-acetamido-4-dehydro-2,6-dideoxyglucose + NADH + H+ <=> UDP-2-acetamido-2,6-dideoxy-alpha-D-glucose + NAD+ (R12760, EC 1.1.1.426). Catalysed by UDP-N-acetyl-alpha-D-quinovosamine dehydrogenase: A6A40_08880.

[Further reactions]
(25R)-3alpha,7alpha,12alpha-Trihydroxy-5beta-cholestan-26-oyl-CoA <=> (25S)-3alpha,7alpha,12alpha-Trihydroxy-5beta-cholestan-26-oyl-CoA (R08734, EC 5.1.99.4). Catalysed by alpha-methylacyl-CoA racemase: A6A40_02640.
(25R)-3alpha,7alpha-Dihydroxy-5beta-cholestanoyl-CoA <=> (25S)-3alpha,7alpha-Dihydroxy-5beta-cholestanoyl-CoA (R08739, EC 5.1.99.4). Catalysed by alpha-methylacyl-CoA racemase: A6A40_02640.
3-Oxopropanoate <=> 3-Hydroxypropanoate. 3-Hydroxypropanoate + NADP+ <=> 3-Oxopropanoate + NADPH + H+ (R09289, EC 1.1.1.-). Catalysed by 3-hydroxypropanoate dehydrogenase: A6A40_18720.
3-Hydroxypropionyl-CoA <=> Propenoyl-CoA. 3-Hydroxypropionyl-CoA <=> Propenoyl-CoA + H2O (R03045, EC 4.2.1.17). Catalysed by enoyl-CoA hydratase: A6A40_14595.
2-Hydroxymuconate <=> gamma-Oxalocrotonate (R03966, EC 5.3.2.6). Catalysed by 4-oxalocrotonate tautomerase: A6A40_05245, A6A40_24840.
2-Hydroxy-2,4-pentadienoate <=> 4-Hydroxy-2-oxopentanoate. 2-Hydroxy-2,4-pentadienoate + H2O <=> 4-Hydroxy-2-oxopentanoate (R02601, EC 4.2.1.80). Catalysed by 2-keto-4-pentenoate hydratase: A6A40_13815.
Acetaldehyde <=> Acetyl-CoA. Acetaldehyde + CoA + NAD+ <=> Acetyl-CoA + NADH + H+ (R00228, EC 1.2.1.10). Catalysed by acetaldehyde dehydrogenase / alcohol dehydrogenase: A6A40_21860.
2-Hydroxy-5-methyl-cis,cis-muconate <=> 2-Oxo-5-methyl-cis-muconate (R05389, EC 5.3.2.6). Catalysed by 4-oxalocrotonate tautomerase: A6A40_05245, A6A40_24840.
3-Oxo-OPC8-CoA <=> OPC6-CoA. OPC6-CoA + Acetyl-CoA <=> CoA + 3-Oxo-OPC8-CoA (R07891, EC 2.3.1.16). Catalysed by acetyl-CoA acyltransferase: A6A40_27710.
3-Oxo-OPC6-CoA <=> OPC4-CoA. OPC4-CoA + Acetyl-CoA <=> CoA + 3-Oxo-OPC6-CoA (R07895, EC 2.3.1.16). Catalysed by acetyl-CoA acyltransferase: A6A40_27710.
3-Oxo-OPC4-CoA <=> (+)-7-Isojasmonic acid CoA. (+)-7-Isojasmonic acid CoA + Acetyl-CoA <=> CoA + 3-Oxo-OPC4-CoA (R07899, EC 2.3.1.16). Catalysed by acetyl-CoA acyltransferase: A6A40_27710.
2-Oxoglutarate + Acetyl-CoA <=> (R)-2-Hydroxybutane-1,2,4-tricarboxylate. Acetyl-CoA + H2O + 2-Oxoglutarate <=> (R)-2-Hydroxybutane-1,2,4-tricarboxylate + CoA (R00271, EC 2.3.3.14). Catalysed by homocitrate synthase NifV: nifV (A6A40_02225).
2-Oxoglutarate <=> L-Glutamate. L-Glutamate + NADP+ + H2O <=> 2-Oxoglutarate + Ammonia + NADPH + H+ (R00248, EC 1.4.1.13). Catalysed by glutamate synthase (NADPH) large chain: A6A40_11520; glutamate synthase (NADPH) small chain: A6A40_11515.
5'-Methylthioadenosine <=> S-Methyl-5-thio-D-ribose 1-phosphate. 5'-Methylthioadenosine + Orthophosphate <=> Adenine + S-Methyl-5-thio-D-ribose 1-phosphate (R01402, EC 2.4.2.28). Catalysed by 5'-methylthioadenosine phosphorylase: A6A40_07445; purine-nucleoside/S-methyl-5'-thioadenosine phosphorylase / adenosine deaminase: pgeF.
S-Methyl-5-thio-D-ribose 1-phosphate <=> S-Methyl-5-thio-D-ribulose 1-phosphate (R04420, EC 5.3.1.23). Catalysed by methylthioribose-1-phosphate isomerase: mtnA (A6A40_11100).
1,2-Dihydroxy-5-(methylthio)pent-1-en-3-one <=> 4-Methylthio-2-oxobutanoic acid. 1,2-Dihydroxy-5-(methylthio)pent-1-en-3-one + Oxygen <=> 4-Methylthio-2-oxobutanoic acid + Formate (R07364, EC 1.13.11.54). Catalysed by 1,2-dihydroxy-3-keto-5-methylthiopentene dioxygenase: A6A40_04935.
4-Methylthio-2-oxobutanoic acid <=> L-Methionine. 4-Methylthio-2-oxobutanoic acid + L-Glutamate <=> L-Methionine + 2-Oxoglutarate (R07396, EC 2.6.1.57). Catalysed by aromatic-amino-acid transaminase: A6A40_29185.
15-cis-Phytoene <=> all-trans-Phytofluene. 15-cis-Phytoene + Acceptor <=> all-trans-Phytofluene + Reduced acceptor (R09692, EC 1.3.99.28, 1.3.99.29, 1.3.99.31). Catalysed by phytoene desaturase: A6A40_28980.
all-trans-Phytofluene <=> all-trans-zeta-Carotene. all-trans-Phytofluene + Acceptor <=> all-trans-zeta-Carotene + Reduced acceptor (R04787, EC 1.3.99.28, 1.3.99.29, 1.3.99.31). Catalysed by phytoene desaturase: A6A40_28980.
all-trans-zeta-Carotene <=> all-trans-Neurosporene. all-trans-zeta-Carotene + Reduced acceptor + Oxygen <=> all-trans-Neurosporene + 2 H2O + Acceptor (R04798, EC 1.3.99.26, 1.3.99.28, 1.3.99.31). Catalysed by phytoene desaturase: A6A40_28980.
all-trans-Neurosporene <=> Lycopene. all-trans-Neurosporene + Reduced acceptor + Oxygen <=> Lycopene + Acceptor + 2 H2O (R04800, EC 1.3.99.26, 1.3.99.31). Catalysed by phytoene desaturase: A6A40_28980.
trans-Anhydromevalonate 5-phosphate <=> Isopentenyl phosphate. trans-Anhydromevalonate 5-phosphate <=> Isopentenyl phosphate + CO2 (R12895, EC 4.1.1.126). Catalysed by flavin prenyltransferase: A6A40_06030.
5-Aminopentanoate <=> 5-Oxopentanoate. 5-Aminopentanoate + 2-Oxoglutarate <=> 5-Oxopentanoate + L-Glutamate (R02274, EC 2.6.1.48). Catalysed by 4-aminobutyrate aminotransferase / (S)-3-amino-2-methylpropionate transaminase / 5-aminovalerate transaminase: gabT.
5-Oxopentanoate <=> Glutarate. 5-Oxopentanoate + NAD+ + H2O <=> Glutarate + NADH + H+ (R02401, EC 1.2.1.20). Catalysed by succinate-semialdehyde dehydrogenase / glutarate-semialdehyde dehydrogenase: A6A40_18615, A6A40_27805.
Glutarate <=> Glutaryl-CoA. Glutarate + Succinyl-CoA <=> Glutaryl-CoA + Succinate (R13035, EC 2.8.3.-). Catalysed by glutaryl-CoA transferase: A6A40_27795.
Glutaryl-CoA <=> Crotonoyl-CoA. Glutaryl-CoA + Electron-transferring flavoprotein <=> Crotonoyl-CoA + Reduced electron-transferring flavoprotein + CO2 (R02488, EC 1.3.8.6). Catalysed by glutaryl-CoA dehydrogenase: A6A40_26400.
Delta1-Piperideine-2-carboxylate <=> L-Pipecolate. L-Pipecolate + NADP+ <=> Delta1-Piperideine-2-carboxylate + NADPH + H+ (R02203, EC 1.5.1.1). Catalysed by 1-piperideine-2-carboxylate/1-pyrroline-2-carboxylate reductase [NAD(P)H]: A6A40_27020.
L-Pipecolate <=> (S)-2,3,4,5-Tetrahydropyridine-2-carboxylate. (S)-2,3,4,5-Tetrahydropyridine-2-carboxylate <=> L-Pipecolate (R08414). Catalysed by L-pipecolate oxidase: A6A40_12680.
L-2-Aminoadipate 6-semialdehyde <=> L-2-Aminoadipate (R13037). Catalysed by L-aminoadipate-semialdehyde dehydrogenase: A6A40_28460.
2-Oxoadipate <=> (R)-2-Hydroxyglutarate. 2-Oxoadipate + Oxygen <=> (R)-2-Hydroxyglutarate + CO2 (R13011, EC 1.13.11.93). Catalysed by 2-oxoadipate dioxygenase/decarboxylase: A6A40_12690.
D-Ribulose 1,5-bisphosphate <=> 2-Phosphoglycolate + 3-Phospho-D-glycerate. D-Ribulose 1,5-bisphosphate + Oxygen <=> 3-Phospho-D-glycerate + 2-Phosphoglycolate (R03140, EC 4.1.1.39). Catalysed by ribulose-bisphosphate carboxylase large chain: rbcL; ribulose-bisphosphate carboxylase small chain: A6A40_28745.
2-Phosphoglycolate <=> Glycolate. 2-Phosphoglycolate + H2O <=> Glycolate + Orthophosphate (R01334, EC 3.1.3.18). Catalysed by phosphoglycolate phosphatase: A6A40_05200, A6A40_05410, A6A40_08450, gph (A6A40_16940).
Glycolate + Oxygen <=> Glyoxylate + Hydrogen peroxide (R00475, EC 1.1.3.15). Catalysed by glycolate dehydrogenase FAD-linked subunit: A6A40_01410; glycolate dehydrogenase FAD-binding subunit: A6A40_01415; glycolate dehydrogenase iron-sulfur subunit: A6A40_01420.
Hydroxypyruvate <=> D-Glycerate. D-Glycerate + NADP+ <=> Hydroxypyruvate + NADPH + H+ (R01392, EC 1.1.1.79, 1.1.1.81). Catalysed by glyoxylate/hydroxypyruvate reductase: A6A40_00365, A6A40_18595.
D-Ribulose 1-phosphate <=> Glycerone phosphate. D-Ribulose 1-phosphate <=> Glycerone phosphate + Glycolaldehyde (R12696, EC 4.1.2.17). Catalysed by L-fuculose-phosphate aldolase: A6A40_02715.
Demethylmenaquinol <=> Menaquinol. Demethylmenaquinol + S-Adenosyl-L-methionine <=> Menaquinol + S-Adenosyl-L-homocysteine (R09736, EC 2.1.1.163). Catalysed by demethylmenaquinone methyltransferase / 2-methoxy-6-polyprenyl-1,4-benzoquinol methylase: ubiE.
D-Xylulose <=> D-Xylulose 5-phosphate. ATP + D-Xylulose <=> ADP + D-Xylulose 5-phosphate (R01639, EC 2.7.1.17). Catalysed by xylulokinase: xylB (A6A40_17760).
trans-Cinnamate <=> cis-3-(3-Carboxyethenyl)-3,5-cyclohexadiene-1,2-diol. trans-Cinnamate + Oxygen + NADH + H+ <=> cis-3-(3-Carboxyethenyl)-3,5-cyclohexadiene-1,2-diol + NAD+ (R06783, EC 1.14.12.19). Catalysed by 3-phenylpropionate/trans-cinnamate dioxygenase ferredoxin reductase component: A6A40_16145, A6A40_17445.
trans-3-Hydroxycinnamate <=> trans-2,3-Dihydroxycinnamate. trans-3-Hydroxycinnamate + Oxygen + NADH + H+ <=> trans-2,3-Dihydroxycinnamate + H2O + NAD+ (R06787, EC 1.14.13.127). Catalysed by 3-(3-hydroxy-phenyl)propionate hydroxylase: A6A40_10210.
Coproporphyrin III <=> Fe-coproporphyrin III. Fe-coproporphyrin III + 2 H+ <=> Coproporphyrin III + Fe2+ (R11329, EC 4.99.1.9). Catalysed by protoporphyrin/coproporphyrin ferrochelatase: hemH.
L-Galactose <=> L-Galactono-1,4-lactone. L-Galactose + NAD+ <=> L-Galactono-1,4-lactone + NADH + H+ (R07675, EC 1.1.1.122). Catalysed by D-threo-aldose 1-dehydrogenase: A6A40_17120.
CO2 <=> Formylmethanofuran. Formylmethanofuran + 2 Oxidized ferredoxin + H2O <=> Methanofuran + 2 Reduced ferredoxin + CO2 + 2 H+ (R03015, EC 1.2.7.12). Catalysed by formylmethanofuran dehydrogenase subunit A: A6A40_18495, A6A40_28895; formylmethanofuran dehydrogenase subunit B: A6A40_18490, A6A40_28900; formylmethanofuran dehydrogenase subunit C: A6A40_18505, A6A40_28885.
Formylmethanofuran <=> 5-Formyl-5,6,7,8-tetrahydromethanopterin. Formylmethanofuran + 5,6,7,8-Tetrahydromethanopterin <=> Methanofuran + 5-Formyl-5,6,7,8-tetrahydromethanopterin (R03390, EC 2.3.1.101). Catalysed by formylmethanofuran--tetrahydromethanopterin N-formyltransferase: fhcD (A6A40_18500), fhcD (A6A40_28890).
5-Formyl-5,6,7,8-tetrahydromethanopterin <=> 5,10-Methenyltetrahydromethanopterin. 5,10-Methenyltetrahydromethanopterin + H2O <=> 5-Formyl-5,6,7,8-tetrahydromethanopterin + H+ (R03464, EC 3.5.4.27). Catalysed by methenyltetrahydromethanopterin cyclohydrolase: A6A40_18470, A6A40_28915.
Glycine <=> 5-Aminolevulinate. Succinyl-CoA + Glycine <=> 5-Aminolevulinate + CoA + CO2 (R00830, EC 2.3.1.37). Catalysed by 5-aminolevulinate synthase: hemA (A6A40_10805).
N-Acetyl-L-citrulline <=> L-Citrulline. N-Acetyl-L-citrulline + H2O <=> Acetate + L-Citrulline (R09107, EC 3.5.1.16). Catalysed by acetylornithine deacetylase: argE, A6A40_27900.
Anthraniloyl-CoA <=> 2-Methylquinolin-4-ol. Anthraniloyl-CoA + 2 Malonyl-CoA <=> 2-Methylquinolin-4-ol + 3 CO2 + 3 CoA (R12049, EC 2.3.1.-). Catalysed by acyl carrier protein: A6A40_07115, A6A40_20505.
Indoleglycerol phosphate <=> Indole. Indoleglycerol phosphate <=> Indole + D-Glyceraldehyde 3-phosphate (R02340, EC 4.2.1.20). Catalysed by tryptophan synthase alpha chain: A6A40_11715; tryptophan synthase beta chain: trpB.
Nitrogen <=> Ammonia. 16 ATP + Nitrogen + 8 Reduced ferredoxin + 8 H+ + 16 H2O <=> 16 Orthophosphate + 16 ADP + 8 Oxidized ferredoxin + 2 Ammonia + Hydrogen (R05185, EC 1.18.6.1). Catalysed by nitrogenase molybdenum-iron protein alpha chain: nifD (A6A40_02900); nitrogenase iron protein NifH: nifH (A6A40_02905); nitrogenase molybdenum-iron protein beta chain: nifK (A6A40_02895).
Acetate <=> Acetyl-CoA. ATP + Acetate + CoA <=> AMP + Diphosphate + Acetyl-CoA (R00235, EC 6.2.1.1). Catalysed by acetyl-CoA synthetase: acs (A6A40_10025), A6A40_20225, A6A40_22105.
D-Glucose 1-phosphate <=> UDP-glucose. UTP + D-Glucose 1-phosphate <=> Diphosphate + UDP-glucose (R00289, EC 2.7.7.9). Catalysed by UTP--glucose-1-phosphate uridylyltransferase: galU (A6A40_26290).
2-Amino-3-carboxymuconate semialdehyde <=> 2-Aminomuconate semialdehyde. 2-Amino-3-carboxymuconate semialdehyde <=> 2-Aminomuconate semialdehyde + CO2 (R04323, EC 4.1.1.45). Catalysed by aminocarboxymuconate-semialdehyde decarboxylase: A6A40_22455.
CO2 <=> Formate. CO2 + Hydrogen <=> Formate (R12754, EC 1.17.98.5). Catalysed by formate dehydrogenase (hydrogenase) / hydrogen-dependent carbon dioxide reductase: A6A40_20065.
5,10-Methylenetetrahydrofolate <=> 5-Methyltetrahydrofolate. 5-Methyltetrahydrofolate + NAD+ <=> 5,10-Methylenetetrahydrofolate + NADH + H+ (R07168, EC 1.5.1.54). Catalysed by methylenetetrahydrofolate reductase (NADH): metF (A6A40_03120).
UDP-N-acetyl-alpha-D-glucosamine <=> UDP-2-acetamido-2,6-dideoxy-beta-L-arabino-hexos-4-ulose. UDP-N-acetyl-alpha-D-glucosamine <=> UDP-2-acetamido-2,6-dideoxy-beta-L-arabino-hexos-4-ulose + H2O (R09697, EC 4.2.1.115). Catalysed by UDP-N-acetylglucosamine 4,6-dehydratase: pseB (A6A40_24115).

The pathway described above: Metabolic pathways - Azospirillum humicireducens
KEGG pathway ahu01100
